One subsystem of EMBL GEMs Meiothermus silvanus DSM 9946, a genome-scale metabolic model of Meiothermus silvanus DSM 9946: 3 reactions and 3 genes.
The model file names no subsystems; reactions are grouped by the subsystem or pathway that their identifiers have in BiGG, VMH, KEGG or MetaCyc, so a group may be only a fragment of its pathway.

reaction | equation | compartment | EC | gene rule | PMID
Fatty acid  CoA ligase  hexadecanoate | ATP + Coenzyme A + Hexadecanoate (n-C16:0) → AMP + Palmitoyl-CoA (n-C16:0CoA) + Diphosphate | cytosol | 6.2.1.3 | WP_013157998.1 or WP_013158044.1 or WP_013158730.1 | -
Fatty acid  CoA ligase  hexadecenoate | ATP + Coenzyme A + Hexadecenoate (n-C16:1) → AMP + Hexadecenoyl-CoA (n-C16:1CoA) + Diphosphate | cytosol | - | WP_013158044.1 or WP_013158730.1 | -
Fatty acid  CoA ligase  octadecenoate | ATP + Coenzyme A + Octadecenoate (n-C18:1) → AMP + Octadecenoyl-CoA (n-C18:1CoA) + Diphosphate | cytosol | - | WP_013158044.1 or WP_013158730.1 | -

Genes: WP_013157998.1, WP_013158044.1, WP_013158730.1

Subsystem: Fatty acid activation